Pathway: DNA replication - Flavobacterium psychrophilum FPG3
KEGG pathway fpo03030
Organism: Flavobacterium psychrophilum FPG3 (Prokaryotes > Bacteria > Bacteroidota > Flavobacterium)
The steps and any description are KEGG's general ones. This genome's genes are matched to them by orthology.
Class: Genetic Information Processing > Replication and repair

A complex network of interacting proteins and enzymes is required for DNA replication. Generally, DNA replication follows a multistep enzymatic pathway. At the DNA replication fork, a DNA helicase (DnaB or MCM complex) precedes the DNA synthetic machinery and unwinds the duplex parental DNA in cooperation with the SSB or RPA. On the leading strand, replication occurs continuously in a 5 to 3 direction, whereas on the lagging strand, DNA replication occurs discontinuously by synthesis and joining of short Okazaki fragments. In prokaryotes, the leading strand replication apparatus consists of a DNA polymerase (pol III core), a sliding clamp (beta), and a clamp loader (gamma delta complex). The DNA primase (DnaG) is needed to form RNA primers. Normally, during replication of the lagging-strand DNA template, an RNA primer is removed either by an RNase H or by the 5 to 3 exonuclease activity of DNA pol I, and the DNA ligase joins the Okazaki fragments. In eukaryotes, three DNA polymerases (alpha, delta, and epsilon) have been identified. DNA primase forms a permanent complex with DNA polymerase alpha. PCNA and RFC function as a clamp and a clamp loader. FEN 1 and RNase H1 remove the RNA from the Okazaki fragments and DNA ligase I joins the DNA.

## Genes
FPG3_08475: exonuclease [K02342; EC 2.7.7.7]
FPG3_03510: DNA polymerase III subunit epsilon [K02342; EC 2.7.7.7]
FPG3_10460: exonuclease [K02342; EC 2.7.7.7]
FPG3_04585: DNA polymerase III subunit epsilon [K02342; EC 2.7.7.7]
FPG3_01845: DNA polymerase III subunit alpha [K02337; EC 2.7.7.7]
FPG3_10575: DNA polymerase III subunits gamma and tau [K02343; EC 2.7.7.7]
FPG3_00105: DNA polymerase III subunit delta' [K02341; EC 2.7.7.7]
FPG3_11025: DNA polymerase III subunit delta [K02340; EC 2.7.7.7]
FPG3_04080: DNA polymerase III subunit beta [K02338; EC 2.7.7.7]
FPG3_05485: DNA helicase [K02314; EC 5.6.2.3]
FPG3_07600: DNA primase [K02316; EC 2.7.7.101]
FPG3_09730: single-stranded DNA-binding protein [K03111]
FPG3_00455: single-stranded DNA-binding protein [K03111]
FPG3_01090: ribonuclease HI [K03469; EC 3.1.26.4]
FPG3_03485: ribonuclease HII [K03470; EC 3.1.26.4]
FPG3_08795: DNA ligase [K01972; EC 6.5.1.2]
